One subsystem of AGORA2 Streptococcus parasanguinis ATCC 15912, a genome-scale metabolic model of Streptococcus parasanguinis ATCC 15912, version 2.01: 3 reactions and 5 genes.

reaction | equation | compartment | EC | gene rule | PMID
7alpha,12alpha-dihydroxy-3-oxochol-4-enoate hydro-lyase | 7alpha,12alpha-Dihydroxy-3-oxochol-4-enoate <=> H2O + 12alpha-Hydroxy-3-oxochola-4,6-dienoate | cytosol | - | eno [WP_013903853.1] | -
Glycodeoxycholate hydrolysis by bile salt hydrolase (EC 3.5.1.24) | Glycodeoxycholic Acid + H2O => deoxycholic acid + Glycine + H+ | extracellular space | - | HMPREF0833_RS04275 [WP_003016027.1] or HMPREF0833_RS07510 or HMPREF0833_RS06730 or HMPREF0833_RS02915 [WP_013903635.1] | -
Taurodeoxycholate hydrolysis by bile salt hydrolase (EC 3.5.1.24) | H2O + Taurodeoxycholic acid => deoxycholic acid + Taurine | extracellular space | - | HMPREF0833_RS04275 [WP_003016027.1] or HMPREF0833_RS07510 or HMPREF0833_RS06730 or HMPREF0833_RS02915 [WP_013903635.1] | -

Genes: eno, HMPREF0833_RS04275, HMPREF0833_RS07510, HMPREF0833_RS06730, HMPREF0833_RS02915

Subsystem: Bile acid metabolism